# Cardiolipin Biosynthesis CL(18:0/16:0/22:6(4Z,7Z,10Z,13Z,16Z,19Z)/16:0) (SMP0069413, PW070426)

Organism: Mus musculus
Category: Metabolic

## Description
Cardiolipin (CL) is an important component of the inner mitochondrial membrane where it constitutes about 20% of the total lipid composition. It is essential for the optimal function of numerous enzymes that are involved in mitochondrial energy metabolism (Wikipedia). Cardiolipin biosynthesis occurs mainly in the mitochondria, but there also exists an alternative synthesis route for CDP-diacylglycerol that takes place in the endoplasmic reticulum. This second route may supplement this pathway. All membrane-localized enzymes are coloured dark green in the image. First, dihydroxyacetone phosphate (or glycerone phosphate) from glycolysis is used by the cytosolic enzyme glycerol-3-phosphate dehydrogenase [NAD(+)] to synthesize sn-glycerol 3-phosphate. Second, the mitochondrial outer membrane enzyme glycerol-3-phosphate acyltransferase esterifies an acyl-group to the sn-1 position of sn-glycerol 3-phosphate to form 1-acyl-sn-glycerol 3-phosphate (lysophosphatidic acid or LPA). Third, the enzyme 1-acyl-sn-glycerol-3-phosphate acyltransferase converts LPA into phosphatidic acid (PA or 1,2-diacyl-sn-glycerol 3-phosphate) by esterifying an acyl-group to the sn-2 position of the glycerol backbone. PA is then transferred to the inner mitochondrial membrane to continue cardiolipin synthesis. Fourth, magnesium-dependent phosphatidate cytidylyltransferase catalyzes the conversion of PA into CDP-diacylglycerol. Fifth, CDP-diacylglycerol--glycerol-3-phosphate 3-phosphatidyltransferase synthesizes phosphatidylglycerophosphate (PGP). Sixth, phosphatidylglycerophosphatase and protein-tyrosine phosphatase dephosphorylates PGP to form phosphatidylglycerol (PG). Last, cardiolipin synthase catalyzes the synthesis of cardiolipin by transferring a phosphatidyl group from a second CDP-diacylglycerol to PG. It requires a divalent metal cation cofactor.

## Reactions
1. NADH + Dihydroxyacetone phosphate + Hydrogen Ion => NAD + Glycerol 3-phosphate; enzyme: Glycerol-3-phosphate dehydrogenase [NAD(+)], cytoplasmic (Gpd1)
2. Stearoyl-CoA + Glycerol 3-phosphate => Coenzyme A + LPA(18:0/0:0); enzyme: Glycerol-3-phosphate acyltransferase 1, mitochondrial (Gpam)
3. LPA(18:0/0:0) + Palmityl-CoA => Coenzyme A + PA(18:0/16:0); enzyme: 1-acyl-sn-glycerol-3-phosphate acyltransferase epsilon (Agpat5)
4. Transport: PA(18:0/16:0) [Mitochondrial Outer Membrane] => PA(18:0/16:0) [Mitochondrial Inner Membrane]
5. Cytidine triphosphate + PA(18:0/16:0) => Pyrophosphate + CDP-DG(18:0/16:0); enzyme: Phosphatidate cytidylyltransferase 2 (Cds2); EC 2.7.7.41
6. CDP-DG(18:0/16:0) + Glycerol 3-phosphate => Cytidine monophosphate + PGP(18:0/16:0); enzyme: CDP-diacylglycerol--glycerol-3-phosphate 3-phosphatidyltransferase, mitochondrial (Pgs1); EC 2.7.8.5
7. Water + PGP(18:0/16:0) => PG(18:0/16:0) + Phosphate; enzyme: Phosphatidylglycerophosphatase and protein-tyrosine phosphatase 1 (Ptpmt1)
8. PG(18:0/16:0) + CDP-DG(22:6(4Z,7Z,10Z,13Z,16Z,19Z)/16:0) => Cytidine monophosphate + CL(18:0/16:0/22:6(4Z,7Z,10Z,13Z,16Z,19Z)/16:0); enzyme: Cardiolipin synthase (CMP-forming) (Crls1)

## Linked pathways
Glycolysis via Dihydroxyacetone phosphate

## Proteins
Glycerol-3-phosphate acyltransferase 1, mitochondrial (Gpam, Q61586); Phosphatidylglycerophosphatase and protein-tyrosine phosphatase 1 (Ptpmt1, Q66GT5); CDP-diacylglycerol--glycerol-3-phosphate 3-phosphatidyltransferase, mitochondrial (Pgs1, Q8BHF7); Phosphatidate cytidylyltransferase 2 (Cds2, Q99L43); 1-acyl-sn-glycerol-3-phosphate acyltransferase epsilon (Agpat5, Q9D1E8); Cardiolipin synthase (CMP-forming) (Crls1, Q80ZM8); Glycerol-3-phosphate dehydrogenase [NAD(+)], cytoplasmic (Gpd1, P13707)

## Metabolites
CDP-DG(18:0/16:0); CDP-DG(22:6(4Z,7Z,10Z,13Z,16Z,19Z)/16:0); CL(18:0/16:0/22:6(4Z,7Z,10Z,13Z,16Z,19Z)/16:0); Coenzyme A; Cytidine monophosphate; Cytidine triphosphate; Dihydroxyacetone phosphate; Glycerol 3-phosphate; Hydrogen Ion; LPA(18:0/0:0); NAD; NADH; PA(18:0/16:0); PG(18:0/16:0); PGP(18:0/16:0); Palmityl-CoA; Phosphate; Pyrophosphate; Stearoyl-CoA; Water